AGORA2 Acinetobacter baumannii AB TG2022: Thiamine metabolism
Organism: Acinetobacter baumannii AB TG2022
13 reactions and 14 genes.

1. 4-amino-5-hydroxymethyl-2-methylpyrimidine synthetase (AHMMPS)
   5-amino-1-(5-phospho-D-ribosyl)imidazole + Water → 4-Amino-5-hydroxymethyl-2-methylpyrimidine + glycolaldehyde + 0.5 O2 + hydrogenphosphate  (cytosol)
   Genes: B772_RS0108265

2. hydroxymethylpyrimidine kinase (ATP) (HMPK1), EC 2.7.1.49
   4-Amino-5-hydroxymethyl-2-methylpyrimidine + ATP → 4-Amino-2-methyl-5-phosphomethylpyrimidine + ADP + proton  (cytosol)
   Genes: B772_RS0115220

3. phosphomethylpyrimidine kinase (PMPK), EC 2.7.4.7
   4-Amino-2-methyl-5-phosphomethylpyrimidine + ATP → 2-Methyl-4-amino-5-hydroxymethylpyrimidine diphosphate + ADP  (cytosol)
   Genes: 1221275.3.2903_18.peg

4. thiamine-phosphate diphosphorylase (TMPPP), EC 2.5.1.3
   2-Methyl-4-amino-5-hydroxymethylpyrimidine diphosphate + 4-Methyl-5-(2-phosphoethyl)-thiazole + proton → Diphosphate + Thiamin monophosphate  (cytosol)
   Genes: B772_RS0118705

5. thiamine-phosphate kinase (TMPK), EC 2.7.4.16
   ATP + Thiamin monophosphate → ADP + Thiamine diphosphate  (cytosol)
   Genes: B772_RS0109345

6. Thiamine-phosphate diphosphorylase (TMPPP_1)
   2-Methyl-4-amino-5-hydroxymethylpyrimidine diphosphate + 4-Methyl-5-[2-(phosphonooxy)ethyl]-1,3-thiazole-2-carboxylate + 2 proton ⇌ Carbon dioxide + Diphosphate + Thiamin monophosphate  (cytosol)
   Genes: 1221275.3.3573_5.peg

7. 4-amino-2-methyl-5-phosphomethylpyrimidine synthetase (AMPMS2)
   5-amino-1-(5-phospho-D-ribosyl)imidazole + Water + Nicotinamide adenine dinucleotide → 4-Amino-2-methyl-5-phosphomethylpyrimidine + 2 Formate + 3 proton + Nicotinamide adenine dinucleotide - reduced  (cytosol)

8. 4-amino-2-methyl-5-phosphomethylpyrimidine synthetase (AMPMS3)
   5-amino-1-(5-phospho-D-ribosyl)imidazole + S-Adenosyl-L-methionine → 4-Amino-2-methyl-5-phosphomethylpyrimidine + carbon monoxide + 5-Deoxyadenosine + Formate + 2 proton + L-methionine  (cytosol)
   Genes: 1221275.3.1567_16.peg

9. Glycine oxidase (GLYO), EC 1.4.3.19
   Glycine + O2 → Hydrogen peroxide + Iminoglycine  (cytosol)
   Genes: 1221275.3.2225.peg

10. Thiazole synthase (DXYTST)
   1-deoxy-D-xylulose 5-phosphate + Iminoglycine + Thiocarboxy-[ThiS protein] ⇌ 2-[(2R,5Z)-2-Carboxy-4-methylthiazol-5(2H)-ylidene]ethyl phosphate + 2 Water + proton + [ThiS protein]  (cytosol)
   Genes: 1221275.3.1103.peg

11. Glycine oxidase (GLYO1), EC 1.4.3.19, 1.4.3.3
   Glycine + Water + O2 → glyoxylate + Hydrogen peroxide + Ammonium  (cytosol)
   Genes: B772_RS0111705

12. hydroxyethylthiazole kinase (HETZK), EC 2.7.1.50
   4-Methyl-5-(2-hydroxyethyl)-thiazole + ATP → 4-Methyl-5-(2-phosphoethyl)-thiazole + ADP + proton  (cytosol)
   Genes: B772_RS0105950

13. thiazole phosphate synthesis (THZPSN)
   ATP + L-cysteine + 1-deoxy-D-xylulose 5-phosphate + L-tyrosine → 4-Hydroxy-benzyl alcohol + 4-Methyl-5-(2-phosphoethyl)-thiazole + L-alanine + AMP + Carbon dioxide + Water + proton + Diphosphate  (cytosol)
   Genes: B772_RS0105840 and unknown gene and B772_RS0110265 and unknown genes and B772_RS0105845

Genes: B772_RS0108265, 1221275.3.1567_16.peg, 1221275.3.1103.peg, 1221275.3.2225.peg, B772_RS0111705, B772_RS0105950, B772_RS0115220, 1221275.3.2903_18.peg, B772_RS0105840, B772_RS0110265, B772_RS0105845, B772_RS0109345, B772_RS0118705, 1221275.3.3573_5.peg